Folate biosynthesis in Staphylococcus aureus subsp. aureus COL
Subsystem of Staphylococcus aureus subsp. aureus COL (ModelSEED/ProjectNotebooks), a genome-scale metabolic model of Staphylococcus aureus subsp. aureus COL. It holds 15 reactions and 11 genes.
The model file names no subsystems; reactions are grouped by the subsystem or pathway that their identifiers have in BiGG, VMH, KEGG or MetaCyc, so a group may be only a fragment of its pathway.

- GTP + H2O => Formamidopyrimidine nucleoside triphosphate in the cytosol. GTP 7,8-8,9-dihydrolase (EC 3.5.4.16), encoded by peg_1065.
- H2O + Formamidopyrimidine nucleoside triphosphate <=> Formate + 2,5-Diaminopyrimidine nucleoside triphosphate + H+ in the cytosol. Formamidopyrimidine nucleoside triphosphate 7,8-8,9-dihydrolase (EC 3.5.4.16), encoded by peg_1065.
- 2,5-Diaminopyrimidine nucleoside triphosphate <=> 2,5-Diamino-6-(5'-triphosphoryl-3',4'-trihydroxy-2'-oxopentyl)- amino-4-oxopyrimidine in the cytosol. GTP 7,8-8,9-dihydrolase (EC 3.5.4.16), encoded by peg_1065.
- 2,5-Diamino-6-(5'-triphosphoryl-3',4'-trihydroxy-2'-oxopentyl)- amino-4-oxopyrimidine => 7,8-Dihydroneopterin 3'-triphosphate + H2O in the cytosol. 2-Amino-4-hydroxy-6-(erythro-1,2,3-trihydroxypropyl) (EC 3.5.4.16), encoded by peg_1065.
- 7,8-Dihydroneopterin 3'-triphosphate + 3 H2O => 3 H+ + Dihydroneopterin + 3 Phosphate in the cytosol. 2-Amino-4-hydroxy-6-(erythro-1,2,3-trihydroxypropyl) (EC 3.1.3.1), encoded by peg_2024.
- Dihydroneopterin <=> Glycolaldehyde + 6-hydroxymethyl dihydropterin in the cytosol. 2-Amino-4-hydroxy-6-(D-erythro-1,2,3-trihydroxypropyl)-7,8- (EC 4.1.2.25), encoded by peg_1014.
- 6-hydroxymethyl dihydropterin + ATP <=> 2-Amino-4-hydroxy-6-hydroxymethyl-7-8-dihydropteridinediphosphate + AMP in the cytosol. ATP:2-amino-4-hydroxy-6-hydroxymethyl-7,8-dihydropteridine (EC 2.7.6.3), encoded by peg_1015.
- 2-Amino-4-hydroxy-6-hydroxymethyl-7-8-dihydropteridinediphosphate + ABEE => PPi + Dihydropteroate in the cytosol. 2-Amino-4-hydroxy-6-hydroxymethyl-7,8-dihydropteridine- (EC 2.5.1.15), encoded by peg_1013.
- Dihydropteroate + ATP + L-Glutamate => Dihydrofolate + ADP + H+ + Phosphate in the cytosol. 7,8-dihydropteroate:L-glutamate ligase (ADP-forming) (EC 6.3.2.12, 6.3.2.17), encoded by peg_1812.
- 6-hydroxymethyl dihydropterin + ABEE <=> Dihydropteroate + H2O in the cytosol. 2-Amino-4-hydroxy-6-hydroxymethyl-7,8-dihydropteridine:4- (EC 2.5.1.15), encoded by peg_1013.
- Chorismate + L-Glutamine <=> ADC + L-Glutamate in the cytosol. chorismate:L-glutamine aminotransferase (EC 2.6.1.85), encoded by peg_1585 or peg_262 or peg_2622.
- Tetrahydrofolate + ATP + L-Glutamate => THF-L-glutamate + ADP + H+ + Phosphate in the cytosol. Tetrahydrofolate:L-glutamate gamma-ligase (ADP-forming) (EC 6.3.2.17), encoded by peg_1812.
- ADC => H+ + Pyruvate + ABEE in the cytosol. 4-amino-4-deoxychorismate pyruvate-lyase (EC 4.1.3.38), encoded by peg_2623.
- Dihydrobiopterin + H+ + NADH <=> NAD + Tetrahydrobiopterin in the cytosol. NADH:6,7-dihydropteridine oxidoreductase (EC 1.5.1.34, 1.6.99.7), encoded by peg_2582.
- NADPH + Dihydrobiopterin + H+ <=> NADP + Tetrahydrobiopterin in the cytosol. NADPH:6,7-dihydropteridine oxidoreductase (EC 1.5.1.34), encoded by peg_2582.